# Microbial metabolism in diverse environments - Megasphaera sueciensis
KEGG pathway msue01120
Organism: Megasphaera sueciensis (Prokaryotes > Bacteria > other Bacillota > Megasphaera)
The steps and any description are KEGG's general ones. This genome's genes are matched to them by orthology.
Only part of this genome's gene assignments is listed here.
Class: Pathway map

## Reactions
Fumarate <=> (S)-Malate. (S)-Malate <=> Fumarate + H2O (R01082, EC 4.2.1.2). Catalysed by fumarate hydratase, class II: fumC (NXG62_01505).
Pyruvate <=> Acetyl-CoA. Acetyl-CoA + Formate <=> CoA + Pyruvate (R00212, EC 2.3.1.54). Catalysed by formate C-acetyltransferase: pflB (NXG62_12055).
LL-2,6-Diaminoheptanedioate <=> meso-2,6-Diaminoheptanedioate (R02735, EC 5.1.1.7). Catalysed by diaminopimelate epimerase: dapF (NXG62_09420).
2,3,4,5-Tetrahydrodipicolinate <=> (2S,4S)-4-Hydroxy-2,3,4,5-tetrahydrodipicolinate. 2,3,4,5-Tetrahydrodipicolinate + NAD+ + H2O <=> (2S,4S)-4-Hydroxy-2,3,4,5-tetrahydrodipicolinate + NADH + H+ (R04198, EC 1.17.1.8). Catalysed by 4-hydroxy-tetrahydrodipicolinate reductase: dapB (NXG62_12905).
2,3,4,5-Tetrahydrodipicolinate <=> (2S,4S)-4-Hydroxy-2,3,4,5-tetrahydrodipicolinate. 2,3,4,5-Tetrahydrodipicolinate + NADP+ + H2O <=> (2S,4S)-4-Hydroxy-2,3,4,5-tetrahydrodipicolinate + NADPH + H+ (R04199, EC 1.17.1.8). Catalysed by 4-hydroxy-tetrahydrodipicolinate reductase: dapB.
